One subsystem of EMBL GEMs Oceanobacillus jeddahense S5, a genome-scale metabolic model of Oceanobacillus jeddahense S5: 3 reactions and 8 genes.
The model file names no subsystems; reactions are grouped by the subsystem or pathway that their identifiers have in BiGG, VMH, KEGG or MetaCyc, so a group may be only a fragment of its pathway.

1. Acyl-CoA dehydrogenase (butanoyl-CoA), EC 1.3.99.2
   Crotonoyl-CoA + H+ + NADH -> Butanoyl-CoA + NAD+  (cytosol)
   Genes: WP_040978216.1 or WP_040978973.1 or WP_040979584.1 or WP_040985398.1 or WP_081922145.1

2. Acyl-CoA dehydrogenase (hexanoyl-CoA), EC 1.3.1.44
   H+ + Trans-Hex-2-enoyl-CoA + NADH -> Hexanoyl-CoA (n-C6:0CoA) + NAD+  (cytosol)
   Genes: WP_040978216.1 or WP_081922145.1

3. Fatty acid  CoA ligase  tetradecanoate
   ATP + CoA + Tetradecanoate (n-C14:0) -> AMP + Diphosphate + Tetradecanoyl-CoA (n-C14:0CoA)  (cytosol)
   Genes: WP_040979587.1 or WP_040981756.1 or WP_081922112.1

Genes: WP_040978216.1, WP_040978973.1, WP_040979584.1, WP_040985398.1, WP_081922145.1, WP_040979587.1, WP_040981756.1, WP_081922112.1

Subsystem: Fatty Acid Degradation